SRR9274678.asm1 (Gibbons-Lab/2021_microbiome_course_data): genome-scale metabolic model of an organism or community that the file does not name
File SRR9274678.asm1.xml.gz in the GitHub repository Gibbons-Lab/2021_microbiome_course_data.
Description: This model was built with CarveMe version 1.5.1

The model has 2235 reactions, 1428 metabolites and 550 genes. Metabolites by compartment: cytosol 970, extracellular space 233, periplasm 225.
The model file names no subsystems; reactions are grouped by the subsystem or pathway that their identifiers have in BiGG, VMH, KEGG or MetaCyc, so a group may be only a fragment of its pathway.

Subsystems (reactions, genes):
- Exchange and demand reactions: 232, 0
- Transport, Inner Membrane: 203, 95
- Transport: 163, 108
- Alternate Carbon Metabolism: 107, 78
- Cofactor and Prosthetic Group Biosynthesis: 102, 72
- Glycerophospholipid metabolism: 94, 9
- Nucleotide Salvage Pathway: 83, 45
- Transport, Outer Membrane Porin: 78, 1
- PHAs Metabolism: 73, 1
- Fatty Acid Metabolism: 65, 12
- Cell Envelope Biosynthesis: 48, 23
- Reactions with no subsystem: 46, 29
- Transport, extracellular: 45, 29
- Inorganic Ion Transport and Metabolism: 45, 36
- Amino Acid Metabolism: 40, 24
- Membrane Lipid Metabolism: 33, 4
- Arginine and proline metabolism: 32, 20
- Purine and Pyrimidine Biosynthesis: 28, 32
- Methionine Metabolism: 28, 18
- Murein Recycling: 26, 11
- Glycolysis / Gluconeogenesis: 23, 25
- Tyrosine, Tryptophan, and Phenylalanine Metabolism: 21, 23
- Transport, Outer Membrane: 20, 0
- Valine, leucine, and isoleucine metabolism: 20, 16
- Amino acids and related molecules: 17, 10
- Cofactor and Prosthetic Group Metabolism: 17, 15
- Histidine metabolism: 16, 13
- Threonine and Lysine Metabolism: 16, 20
- Butanoate metabolism: 15, 9
- Nucleotide Metabolism: 14, 14
- Pentose phosphate pathway: 14, 12
- Cysteine Metabolism: 13, 14
- Citric Acid Cycle: 13, 16
- Oxidative Phosphorylation: 13, 18
- Starch and sucrose metabolism: 13, 12
- Folate Metabolism: 13, 13
- Pyruvate metabolism: 12, 15
- ATP-driven transport: 12, 15
- Purine metabolism: 11, 9
- Glycine and Serine Metabolism: 10, 15
- Carbohydrates and related molecules: 10, 5
- Alternate Carbon and Nitrogen source, Amines and Polyamines Metabolism: 10, 2
- Xenobiotic tolerance: 10, 1
- Murein Biosynthesis: 9, 4
- Glycine, serine and threonine metabolism: 8, 9
- Polyprenyl Metabolism: 8, 3
- Metabolite Repair: 8, 1
- Nucleotides and nucleic acids: 8, 3
- Alanine and Aspartate Metabolism: 7, 12
- Secondary transporters: 7, 4
- Fatty acid activation: 7, 6
- Lipid Metabolism: 7, 3
- Glutamate metabolism: 7, 12
- Transport, ABC system: 6, 9
- Fructose and mannose metabolism: 6, 6
- Pentose and glucuronate interconversions: 6, 3
- Nitrogen metabolism: 6, 3
- Valine, leucine and isoleucine degradation: 6, 4
- Iron uptake and metabolism: 6, 2
- Transport of unknown mechanism: 5, 0
- Redox Metabolism: 5, 5
- Aromatic Compound degradation: 5, 2
- Pyrimidine metabolism: 5, 4
- Folate biosynthesis: 5, 3
- Vitamins and Cofactor Biosynthesis: 5, 1
- Fatty Acid Degradation: 4, 7
- Thiamine metabolism: 4, 2
- Methylglyoxal Metabolism: 4, 8
- Transport, solvent extrusion: 4, 2
- Glyoxylate and dicarboxylate metabolism: 4, 4
- Glyoxylate Metabolism: 4, 3
- Sterol Biosynthesis: 4, 1
- Fatty acid synthesis: 4, 1
- Xylan Metabolism: 4, 2
- Anaplerotic Reactions: 4, 5
- Central Metabolism: 3, 3
- Alanine, aspartate and glutamate metabolism: 3, 2
- Lysine metabolism: 3, 4
- Amino acid metabolism: Valine, Leucine and Isoleucine biosynthesis: 3, 3
- Riboflavin metabolism: 3, 2
- Lysine biosynthesis: 3, 3
- Nucleotides: 3, 1
- Purine metabolism (De novo): 3, 4
- Tryptophan metabolism: 3, 5
- Nicotinate and nicotinamide metabolism: 3, 2
- Phosphate and sulfur: 3, 0
- PEP-dependent transporter: 3, 2
- Galactose metabolism: 3, 2
- Carbohydrate Metabolism: 3, 1
- Cell Wall/Membrane/Envelope Metabolism: 3, 2
- Ubiquinone and other terpenoid-quinone biosynthesis: 2, 0
- Selenoamino acid metabolism: 2, 2
- Stickland Reaction: 2, 2
- Glycerolipid metabolism: 2, 6
- Lysine degradation: 2, 0
- Other Amino Acid Metabolism: 2, 4
- Membrane bioenergetics: 2, 1
- One carbon pool by folate: 2, 1
- Pyrimidine catabolism: 2, 2
- Alternate Carbon, Ascorbate and Aldarate Metabolism: 2, 1
- NAD Metabolism: 2, 2
- Cholesterol metabolism: 2, 2
- Energy Production and Conversion: 2, 1
- Glucan Metabolism: 2, 2
- Lipids: 2, 1
- Mannan Metabolism: 2, 0
- Terpenoid backbone biosynthesis: 2, 1
- Inositol phosphate metabolism: 2, 1
- Propanoate metabolism: 2, 2
- Mannitol Metabolism: 2, 1
- Sulfur metabolism: 2, 0
- Channel-type facilitator: 2, 1
- Biomass and maintenance functions: 2, 1
- Vitamin B6 metabolism: 2, 1
- TCA cycle: 2, 3
- Gluconeogenesis: 2, 1
- Phosphonate and phosphate metabolism: 2, 1
- Inorganic polyphosphates metabolism: 2, 1
- Aminosugar metabolism: 2, 2
- 1 2 Propanediol Catabolism: 1, 0
- Pantothenate and CoA biosynthesis: 1, 0
- Aromatic Compounds Degradation, B Ketoadipate pathway: 1, 0
- Benzoate degradation: 1, 0
- Aromatic Acid Breakdown: 1, 1
- PHB byosynthesis: 1, 1
- Aminosugars metabolism: 1, 1
- Alternate Carbon, Butanediol Metabolism: 1, 1
- Pyruvate Met: 1, 1
- aminophosphonate metabolism: 1, 0
- Coenzymes and prosthetic groups: 1, 1
- Amino acid metabolism: Cysteine and Methionine metabolism: 1, 1
- IMP Biosynthesis: 1, 2
- Ubiquinone Biosynthesis: 1, 0
- Phenylalanine, tyrosine and tryptophan biosynthesis: 1, 2
- beta-Alanine metabolism: 1, 1
- Cofactor and Prosthetic Group Biosynthesis, Pantothenate and CoA Biosynthesis: 1, 1
- Alternate Carbon and Nitrogen source, Dipeptide Metabolism: 1, 1
- Cell Envelope Biosynthesis, Cellulose Metabolism: 1, 1
- Other function: 1, 1
- Carbon metabolism: 1, 0
- Alternate Carbon and Nitrogen source, Ectoine Metabolism: 1, 1
- Alternate Carbon and Nitrogen source, D Amino acids Metabolism: 1, 0
- Methionine Salvage: 1, 0
- Glutathione metabolism: 1, 1
- Phenylacetyl-CoA pathway: 1, 1
- Sulfite metabolism: 1, 0
- Citrate cycle (TCA cycle): 1, 1
- Fatty acid elongation: 1, 1
- L-alpha-aminoadipic acid (L-AAA) biosynthesis: 1, 0
- Laminarine Metabolism: 1, 2
- Alternate Carbon: 1, 1
- Other: 1, 0
- NO3 transport: 1, 0
- Nitrite metabolism: 1, 1
- ORN transport: 1, 1
- Phenylalanine metabolism: 1, 0
- Aromatic Compounds Degradation, Phenylacetyl CoA Catabolom: 1, 0
- Pyruvate metabolism/TCA Reactions: 1, 1
- Calvin cycle/Pentose phosphate pathway: 1, 1
- Translation: 1, 2
- Raffinose Metabolism: 1, 1
- Alternate Carbon source: 1, 1
- Oxidoreduction of electron transfer metabolites: 1, 1
- Thiamin Biosynthesis: 1, 1
- Peptidoglycan Metabolism: 1, 1

Biomass reaction Biomass reaction: 0.000223 10-Formyltetrahydrofolate + 0.513689 L-Alanine + 0.000223 S-Adenosyl-L-methionine + 0.295792 L-Arginine + 0.241055 L-Asparagine + 0.241055 L-Aspartate + 54.1248 ATP + 0.005205 Calcium + 0.005205 Chloride + 0.000576 Coenzyme A + 0.0001 Co2+ + 0.133508 CTP + 0.000709 Copper + 0.09158 L-Cysteine + 0.026166 DATP + 0.027017 DCTP + 0.027017 DGTP + 0.026166 DTTP + 0.000223 Flavin adenine dinucleotide oxidized + 0.006715 Fe2+ + 0.007808 Iron (Fe3+) + 0.26316 L-Glutamine + 0.26316 L-Glutamate + 0.612638 Glycine + 0.215096 GTP + 48.6015 H2O + 0.094738 L-Histidine + 0.290529 L-Isoleucine + 0.195193 Potassium + 0.450531 L-Leucine + 0.343161 L-Lysine + 0.153686 L-Methionine + 0.008675 Magnesium + 0.000223 5,10-Methylenetetrahydrofolate + 0.000691 Manganese + 0.0001 Menaquinol 8 + 0.001831 Nicotinamide adenine dinucleotide + 0.000447 Nicotinamide adenine dinucleotide phosphate + 0.185265 L-Phenylalanine + 0.221055 L-Proline + 0.000223 Pyridoxal 5'-phosphate + 0.000223 Riboflavin C17H20N4O6 + 0.215792 L-Serine + 0.004338 Sulfate + 0.000223 5,6,7,8-Tetrahydrofolate + 0.000223 Thiamine diphosphate + 0.253687 L-Threonine + 0.056843 L-Tryptophan + 0.137896 L-Tyrosine + 0.1 Undecaprenyl-diphospho-N-acetylmuramoyl-(N-acetylglucosamine)-L-ala-D-glu-meso-2,6-diaminopimeloyl-D-ala-D-ala + 0.144104 UTP + 0.423162 L-Valine + 0.000341 Zinc => 53.95 ADP + 53.95 H+ + 53.9457 Phosphate + 0.773903 Diphosphate